Reactions with no subsystem in Saccharomyces cerevisiae S288C (part 2 of 12)
Subsystem of Model Exported from COBRA Toolbox (SysBioChalmers/workshops), a genome-scale metabolic model of Saccharomyces cerevisiae S288C. It holds 2249 reactions and 700 genes.

244. homoserine dehydrogenase (NADH)
   H+ + L-aspartate 4-semialdehyde + NADH → L-homoserine + NAD  (cytoplasm)
   Genes: HOM6

245. homoserine kinase
   ATP + L-homoserine → ADP + H+ + O-phospho-L-homoserine  (cytoplasm)
   Genes: THR1

246. threonine synthase
   H2O + O-phospho-L-homoserine → L-threonine + phosphate  (cytoplasm)
   Genes: THR4

247. L-threonine deaminase
   L-threonine → 2-oxobutanoate + ammonium  (cytoplasm)
   Genes: CHA1

248. threonine aldolase
   L-threonine → acetaldehyde + L-glycine  (cytoplasm)
   Genes: GLY1

249. homoserine O-trans-acetylase
   acetyl-CoA + L-homoserine → CoA + O-acetyl-L-homoserine  (cytoplasm)
   Genes: MET2

250. O-acetylhomoserine (thiol)-lyase
   methanethiol + O-acetyl-L-homoserine → acetate + H+ + L-methionine  (cytoplasm)
   Genes: MET17

251. homoserine dehydrogenase (NADP)
   H+ + L-aspartate 4-semialdehyde + NADPH → L-homoserine + NADP(+)  (cytoplasm)
   Genes: HOM6

252. carbamoyl-phosphate synthase (glutamine-hydrolysing)
   2 ATP + bicarbonate + H2O + L-glutamine → 2 ADP + carbamoyl phosphate + 2 H+ + L-glutamate + phosphate  (cytoplasm)
   Genes: URA2 or (CPA2 and CPA1)

253. ornithine carbamoyltransferase
   carbamoyl phosphate + ornithine → H+ + L-citrulline + phosphate  (cytoplasm)
   Genes: ARG3

254. CTP synthase (glutamine)
   ATP + H2O + L-glutamine + UTP → ADP + CTP + 2 H+ + L-glutamate + phosphate  (cytoplasm)
   Genes: URA7 or URA8

255. choline phosphate cytididyltransferase
   choline phosphate + CTP + H+ → CDP-choline + diphosphate  (cytoplasm)
   Genes: PCT1

256. dolichol kinase
   CTP + dolichol → CDP + dolichyl phosphate + H+  (cytoplasm)
   Genes: SEC59

257. nucleoside diphosphatase
   CDP + H2O → CMP + H+ + phosphate  (cytoplasm)
   Genes: YND1

258. nucleoside diphosphate kinase
   ATP + CDP → ADP + CTP  (cytoplasm)
   Genes: YNK1

259. mevalonate kinase (ctp)
   (R)-mevalonate + CTP → (R)-5-phosphomevalonic acid + CDP + H+  (cytoplasm)
   Genes: ERG12

260. ribonucleotide reductase
   CDP + TRX1 → dCDP + H2O + TRX1 disulphide  (cytoplasm)
   Genes: RNR1 or RNR4 or RNR3 or RNR2

261. nucleoside diphosphate kinase
   ATP + dCDP → ADP + dCTP  (cytoplasm)
   Genes: YNK1

262. dCTP deaminase
   dCTP + H+ + H2O → ammonium + dUTP  (cytoplasm)
   Genes: DCD1

263. dUTP diphosphatase
   dUTP + H2O → diphosphate + dUMP + H+  (cytoplasm)
   Genes: DUT1

264. dCMP deaminase
   dCMP + H+ + H2O ⇌ ammonium + dUMP  (cytoplasm)
   Genes: DCD1

265. uridylate kinase (dUMP)
   ATP + dUMP → ADP + dUDP  (cytoplasm)
   Genes: URA6

266. nucleoside diphosphate kinase
   ATP + dUDP ⇌ ADP + dUTP  (cytoplasm)
   Genes: YNK1

267. 5'-nucleotidase (dUMP)
   dUMP + H2O → 2'-deoxyuridine + phosphate  (cytoplasm)

268. deoxyuridine kinase (ATP:deoxyuridine)
   2'-deoxyuridine + ATP → ADP + dUMP + H+  (cytoplasm)

269. cytidylate kinase (dCMP)
   ATP + dCMP ⇌ ADP + dCDP  (cytoplasm)

270. thioredoxin reductase (NADPH)
   H+ + NADPH + TRX1 disulphide → NADP(+) + TRX1  (cytoplasm)
   Genes: (TRR1 and TRX2) or (TRR1 and TRX1) or TRR1

271. hydrogen peroxide reductase (thioredoxin)
   hydrogen peroxide + TRX1 → 2 H2O + TRX1 disulphide  (cytoplasm)
   Genes: (TSA2 and TRX2) or (TSA2 and TRX1)

272. phosphoadenylyl-sulfate reductase (thioredoxin)
   3'-phospho-5'-adenylyl sulfate + TRX1 → adenosine 3',5'-bismonophosphate + 2 H+ + sulphite + TRX1 disulphide  (cytoplasm)
   Genes: (TRX2 and MET16) or (TRX1 and MET16)

273. 3',5'-bisphosphate nucleotidase
   adenosine 3',5'-bismonophosphate + H2O → AMP + phosphate  (cytoplasm)
   Genes: MET22

274. ribonucleoside-triphosphate reductase (ATP)
   ATP + TRX1 → dATP + H2O + TRX1 disulphide  (cytoplasm)
   Genes: TRX2

275. guanylate kinase (GMP:dATP)
   dATP + GMP ⇌ dADP + GDP  (cytoplasm)
   Genes: GUK1

276. nucleoside diphosphate kinase
   ATP + dADP → ADP + dATP  (cytoplasm)
   Genes: YNK1

277. dATP deamination
   dATP + H+ + H2O → ammonium + dITP  (cytoplasm)

278. nucleoside diphosphate kinase
   ATP + dIDP ⇌ ADP + dITP  (cytoplasm)
   Genes: YNK1

279. dADP deamination
   dADP + H+ + H2O → ammonium + dIDP  (cytoplasm)

280. deoxyadenylate kinase
   ATP + dAMP ⇌ ADP + dADP  (cytoplasm)

281. ribonucleoside-triphosphate reductase (CTP)
   CTP + TRX1 → dCTP + H2O + TRX1 disulphide  (cytoplasm)
   Genes: TRX2

282. ribonucleoside-triphosphate reductase (GTP)
   GTP + TRX1 → dGTP + H2O + TRX1 disulphide  (cytoplasm)
   Genes: TRX2

283. nucleoside-triphosphatase (dGTP)
   dGTP + H2O → dGDP + H+ + phosphate  (cytoplasm)

284. deoxyguanylate kinase (dGMP:ATP)
   ATP + dGMP ⇌ ADP + dGDP  (cytoplasm)
   Genes: GUK1

285. nucleoside diphosphate kinase
   ATP + dGDP → ADP + dGTP  (cytoplasm)
   Genes: YNK1

286. nucleoside-diphosphatase (dGDP)
   dGDP + H2O → dGMP + H+ + phosphate  (cytoplasm)

287. 5'-nucleotidase (dGMP)
   dGMP + H2O → 2'-deoxyguanosine + phosphate  (cytoplasm)

288. ribonucleoside-triphosphate reductase (UTP)
   UTP + TRX1 → dUTP + H2O + TRX1 disulphide  (cytoplasm)
   Genes: TRX2

289. ribonucleotide reductase
   ADP + TRX1 → dADP + H2O + TRX1 disulphide  (cytoplasm)
   Genes: RNR1 or RNR4 or RNR3 or RNR2

290. ribonucleotide reductase
   GDP + TRX1 → dGDP + H2O + TRX1 disulphide  (cytoplasm)
   Genes: RNR1 or RNR4 or RNR3 or RNR2

291. nucleoside triphosphatase
   CTP + H2O → CDP + H+ + phosphate  (cytoplasm)
   Genes: YND1

292. phosphoethanolamine cytidyltransferase
   CTP + H+ + O-phosphoethanolamine → CDP-ethanolamine + diphosphate  (cytoplasm)
   Genes: ECT1

293. glutaminase
   H2O + L-glutamine → ammonium + L-glutamate  (cytoplasm)

294. glutamine-fructose-6-phosphate transaminase
   D-fructose 6-phosphate + L-glutamine → alpha-D-glucosamine 6-phosphate + L-glutamate  (cytoplasm)
   Genes: GFA1

295. glucosamine-6-phosphate deaminase
   alpha-D-glucosamine 6-phosphate + H2O → ammonium + D-fructose 6-phosphate  (cytoplasm)

296. 6-phosphofructo-2-kinase
   ATP + D-fructose 6-phosphate → ADP + beta-D-fructose 2,6-bisphosphate + H+  (cytoplasm)
   Genes: PFK26 or PFK27

297. fructose-2,6-bisphosphate 2-phosphatase
   beta-D-fructose 2,6-bisphosphate + H2O → D-fructose 6-phosphate + phosphate  (cytoplasm)
   Genes: FBP26

298. glucose-6-phosphate isomerase
   D-glucose 6-phosphate ⇌ D-fructose 6-phosphate  (cytoplasm)
   Genes: PGI1

299. mannose-6-phosphate isomerase
   D-mannose 6-phosphate ⇌ D-fructose 6-phosphate  (cytoplasm)
   Genes: PMI40

300. phosphofructokinase
   ATP + D-fructose 6-phosphate → ADP + D-fructose 1,6-bisphosphate + H+  (cytoplasm)
   Genes: PFK1 and PFK2

301. fructose-bisphosphatase
   D-fructose 1,6-bisphosphate + H2O → D-fructose 6-phosphate + phosphate  (cytoplasm)
   Genes: FBP1

302. transaldolase
   glyceraldehyde 3-phosphate + sedoheptulose 7-phosphate ⇌ D-erythrose 4-phosphate + D-fructose 6-phosphate  (cytoplasm)
   Genes: TAL1

303. transketolase 2
   D-erythrose 4-phosphate + D-xylulose 5-phosphate ⇌ D-fructose 6-phosphate + glyceraldehyde 3-phosphate  (cytoplasm)
   Genes: TKL2 or TKL1

304. glyceraldehyde-3-phosphate dehydrogenase
   glyceraldehyde 3-phosphate + NAD + phosphate ⇌ 1,3-bisphospho-D-glycerate + H+ + NADH  (cytoplasm)
   Genes: TDH3 or TDH1 or TDH2

305. diphosphoglyceromutase
   1,3-bisphospho-D-glycerate ⇌ 2,3-bisphospho-D-glyceric acid + H+  (cytoplasm)
   Genes: GPM1

306. phosphoglycerate kinase
   1,3-bisphospho-D-glycerate + ADP ⇌ 3-phosphoglycerate + ATP  (cytoplasm)
   Genes: PGK1

307. phosphoglycerate dehydrogenase
   3-phosphoglycerate + NAD → 3-phospho-hydroxypyruvate + H+ + NADH  (cytoplasm)
   Genes: SER3 or SER33

308. phosphoglycerate mutase
   3-phosphoglycerate ⇌ 2-phospho-D-glyceric acid  (cytoplasm)
   Genes: GPM1

309. enolase
   2-phospho-D-glyceric acid ⇌ H2O + phosphoenolpyruvate  (cytoplasm)
   Genes: ENO1 or ENO2

310. pyruvate kinase
   ADP + H+ + phosphoenolpyruvate → ATP + pyruvate  (cytoplasm)
   Genes: CDC19 or PYK2

311. transketolase 1
   D-xylulose 5-phosphate + ribose-5-phosphate ⇌ glyceraldehyde 3-phosphate + sedoheptulose 7-phosphate  (cytoplasm)
   Genes: TKL2 or TKL1

312. triose-phosphate isomerase
   dihydroxyacetone phosphate ⇌ glyceraldehyde 3-phosphate  (cytoplasm)
   Genes: TPI1

313. phosphofructokinase (s7p)
   ATP + sedoheptulose 7-phosphate → ADP + H+ + sedoheptulose 1,7-bisphosphate  (cytoplasm)
   Genes: PFK1 and PFK2

314. sedoheptulose bisphosphatase
   sedoheptulose 1,7-bisphosphate → phosphate + sedoheptulose 7-phosphate  (cytoplasm)
   Genes: SHB17

315. N-acetylglucosamine-6-phosphate synthase
   acetyl-CoA + alpha-D-glucosamine 6-phosphate ⇌ CoA + H+ + N-acetyl-D-glucosamine 6-phosphate  (cytoplasm)
   Genes: GNA1

316. phosphoacetylglucosamine mutase
   N-acetyl-D-glucosamine 6-phosphate ⇌ N-acetyl-alpha-D-glucosamine 1-phosphate  (cytoplasm)
   Genes: PCM1

317. UDP-N-acetylglucosamine diphosphorylase
   H+ + N-acetyl-alpha-D-glucosamine 1-phosphate + UTP ⇌ diphosphate + UDP-N-acetyl-alpha-D-glucosamine  (cytoplasm)
   Genes: QRI1

318. chitin synthase
   UDP-N-acetyl-alpha-D-glucosamine → chitin + H+ + UDP  (cytoplasm)
   Genes: CHS3 or CHS2 or CHS1

319. phosphoglucosamine mutase
   alpha-D-glucosamine 1-phosphate ⇌ alpha-D-glucosamine 6-phosphate  (cytoplasm)
   Genes: PCM1

320. GMP synthase
   ATP + H2O + L-glutamine + xanthosine-5-phosphate → AMP + diphosphate + GMP + 2 H+ + L-glutamate  (cytoplasm)
   Genes: GUA1

321. guanylate kinase
   ATP + GMP → ADP + GDP  (cytoplasm)
   Genes: GUK1

322. 5'-nucleotidase (GMP)
   GMP + H2O → guanosine + phosphate  (cytoplasm)
   Genes: PHM8

323. guanosine phosphorylase
   guanosine + phosphate ⇌ alpha-D-ribose 1-phosphate + guanine  (cytoplasm)
   Genes: PNP1

324. pyrimidine-nucleoside phosphorylase (uracil)
   phosphate + uridine ⇌ alpha-D-ribose 1-phosphate + uracil  (cytoplasm)

325. uracil phosphoribosyltransferase
   PRPP + uracil → diphosphate + UMP  (cytoplasm)
   Genes: FUR1

326. 5'-nucleotidase (UMP)
   H2O + UMP → phosphate + uridine  (cytoplasm)
   Genes: PHM8 or SDT1

327. uridine kinase (ATP:uridine)
   ATP + uridine → ADP + H+ + UMP  (cytoplasm)
   Genes: URK1

328. UMP kinase
   ATP + UMP → ADP + UDP  (cytoplasm)
   Genes: URA6

329. uridine kinase (GTP:uridine)
   GTP + uridine → GDP + H+ + UMP  (cytoplasm)
   Genes: URK1

330. uridine hydrolase
   H2O + uridine → D-ribose + uracil  (cytoplasm)
   Genes: URH1

331. ribokinase
   ATP + D-ribose → ADP + H+ + ribose-5-phosphate  (cytoplasm)
   Genes: RBK1

332. ribose-5-phosphate isomerase
   D-ribulose 5-phosphate ⇌ ribose-5-phosphate  (cytoplasm)
   Genes: RKI1

333. yUMP synthetase
   ribose-5-phosphate + uracil ⇌ H2O + pseudouridine 5'-phosphate  (cytoplasm)
   Genes: DEG1 or PUS2 or PUS4 or PUS1

334. guanine deaminase
   guanine + H+ + H2O → 9H-xanthine + ammonium  (cytoplasm)
   Genes: GUD1

335. xanthine phosphoribosyltransferase
   9H-xanthine + PRPP → diphosphate + xanthosine-5-phosphate  (cytoplasm)
   Genes: XPT1

336. 5'-nucleotidase (XMP)
   H2O + xanthosine-5-phosphate → phosphate + xanthosine  (cytoplasm)

337. guanine phosphoribosyltransferase
   guanine + PRPP → diphosphate + GMP  (cytoplasm)
   Genes: HPT1

338. guanosine kinase
   ATP + guanosine → ADP + GMP + H+  (cytoplasm)

339. Imidazole-glycerol-3-phosphate synthase
   5-[(5-phospho-1-deoxy-D-ribulos-1-ylamino)methylideneamino]-1-(5-phospho-D-ribosyl)imidazole-4-carboxamide + L-glutamine → AICAR + D-erythro-1-(imidazol-4-yl)glycerol 3-phosphate + H+ + L-glutamate  (cytoplasm)
   Genes: HIS7

340. imidazoleglycerol-phosphate dehydratase
   D-erythro-1-(imidazol-4-yl)glycerol 3-phosphate → 3-(imidazol-4-yl)-2-oxopropyl dihydrogen phosphate + H2O  (cytoplasm)
   Genes: HIS3

341. NAD synthase
   ATP + deamido-NAD(+) + H2O + L-glutamine → AMP + diphosphate + H+ + L-glutamate + NAD  (cytoplasm)
   Genes: QNS1

342. phosphoribosylpyrophosphate amidotransferase
   H2O + L-glutamine + PRPP → 5-phosphoribosylamine + diphosphate + L-glutamate  (cytoplasm)
   Genes: ADE4

343. spontaneous kynurenic acid to quinaldic acid
   kynurenic acid → quinaldic acid  (cytoplasm)

344. chorismate mutase
   chorismate → prephenate  (cytoplasm)
   Genes: ARO7

345. prephenate dehydratase
   H+ + prephenate → CO2 + H2O + keto-phenylpyruvate  (cytoplasm)
   Genes: PHA2

346. chorismate pyruvate lyase
   chorismate → 4-hydroxybenzoate + pyruvate  (cytoplasm)

347. CAAX farnesyltransferase
   4-hydroxybenzoate + nonaprenyl diphosphate ⇌ diphosphate + 2 H+ + nonaprenyl 4-hydroxybenzoate  (cytoplasm)
   Genes: RAM1 and RAM2

348. dihydoorotic acid dehydrogenase
   (S)-dihydroorotate + fumarate → orotate + succinate  (cytoplasm)
   Genes: URA1

349. orotate phosphoribosyltransferase
   diphosphate + orotidine 5'-(dihydrogen phosphate) ⇌ orotate + PRPP  (cytoplasm)
   Genes: URA5 or URA10

350. ATP phosphoribosyltransferase
   ATP + PRPP → 5-phosphoribosyl-ATP + diphosphate  (cytoplasm)
   Genes: HIS1

351. phosphoribosyl-ATP pyrophosphatase
   5-phosphoribosyl-ATP + H2O → 1-(5-phosphoribosyl)-5'-AMP + diphosphate + H+  (cytoplasm)
   Genes: HIS4

352. phosphoribosyl-AMP cyclohydrolase
   1-(5-phosphoribosyl)-5'-AMP + H2O → 1-(5-phospho-D-ribosyl)-5-[(5-phospho-D-ribosylamino)methylideneamino]imidazole-4-carboxamide  (cytoplasm)
   Genes: HIS4

353. 1-(5-phosphoribosyl)-5-[(5-phosphoribosylamino)methylideneamino)imidazole-4-carboxamide isomerase
   1-(5-phospho-D-ribosyl)-5-[(5-phospho-D-ribosylamino)methylideneamino]imidazole-4-carboxamide → 5-[(5-phospho-1-deoxy-D-ribulos-1-ylamino)methylideneamino]-1-(5-phospho-D-ribosyl)imidazole-4-carboxamide  (cytoplasm)
   Genes: HIS6

354. hypoxanthine phosphoribosyltransferase (Hypoxanthine)
   hypoxanthine + PRPP → diphosphate + IMP  (cytoplasm)
   Genes: HPT1

355. IMP dehydrogenase
   H2O + IMP + NAD → H+ + NADH + xanthosine-5-phosphate  (cytoplasm)
   Genes: IMD2 or IMD3 or IMD4

356. NAPRtase
   H+ + nicotinate + PRPP → diphosphate + nicotinic acid D-ribonucleotide  (cytoplasm)
   Genes: NPT1

357. nicotinate-nucleotide adenylyltransferase
   ATP + H+ + nicotinic acid D-ribonucleotide → deamido-NAD(+) + diphosphate  (cytoplasm)
   Genes: NMA2 or NMA1

358. nicotinate-nucleotide diphosphorylase (carboxylating)
   2 H+ + PRPP + quinolinate → CO2 + diphosphate + nicotinic acid D-ribonucleotide  (cytoplasm)
   Genes: BNA6

359. arginase
   H2O + L-arginine → ornithine + urea  (cytoplasm)
   Genes: CAR1

360. ornithine decarboxylase
   H+ + ornithine → CO2 + putrescine  (cytoplasm)
   Genes: SPE1

361. spermidine synthase
   putrescine + S-adenosylmethioninamine → 5'-S-methyl-5'-thioadenosine + H+ + spermidine  (cytoplasm)
   Genes: SPE3

362. 5'-methylthioadenosine phosphorylase
   5'-S-methyl-5'-thioadenosine + phosphate → adenine + S-methyl-5-thio-alpha-D-ribose 1-phosphate  (cytoplasm)
   Genes: MEU1

363. adenine deaminase
   adenine + H+ + H2O → ammonium + hypoxanthine  (cytoplasm)
   Genes: AAH1

364. 5-methylthioribose-1-phosphate isomerase
   S-methyl-5-thio-alpha-D-ribose 1-phosphate ⇌ S-methyl-5-thio-D-ribulose 1-phosphate  (cytoplasm)

365. 5-methylthio-5-deoxy-D-ribulose 1-phosphate dehydratase
   S-methyl-5-thio-D-ribulose 1-phosphate → 5-(methylsulfanyl)-2,3-dioxopentyl phosphate + H2O  (cytoplasm)

366. 2,3-diketo-5-methylthio-1-phosphopentane degradation reaction
   5-(methylsulfanyl)-2,3-dioxopentyl phosphate + 3 H2O → 4-methylthio-2-oxobutanoate + formate + 6 H+ + phosphate  (cytoplasm)
   Genes: UTR4 and ADI1

367. spermine synthase
   S-adenosylmethioninamine + spermidine → 5'-S-methyl-5'-thioadenosine + H+ + spermine  (cytoplasm)
   Genes: SPE4

368. poylamine oxidase
   H2O + oxygen + spermine → 3-aminopropanal + hydrogen peroxide + spermidine  (cytoplasm)
   Genes: FMS1

369. aldehyde dehydrogenase (3-aminopropanal, NAD)
   3-aminopropanal + H2O + NAD → beta-alanine + 2 H+ + NADH  (cytoplasm)
   Genes: ALD3 or ALD2

370. spermidine acetyltransferase
   acetyl-CoA + spermidine → CoA + H+ + N(1)-acetylspermidine  (cytoplasm)

371. polyamine oxidase
   H2O + N(1)-acetylspermidine + oxygen → 3-aminopropanal + hydrogen peroxide + N-acetylputrescine  (cytoplasm)
   Genes: FMS1

372. diamine transaminase
   acetyl-CoA + spermine → CoA + H+ + N(1)-acetylspermine  (cytoplasm)

373. poylamine oxidase
   H2O + N(1)-acetylspermine + oxygen → 3-aminopropanal + hydrogen peroxide + N(1)-acetylspermidine  (cytoplasm)
   Genes: FMS1

374. allantoate amidinohydrolase
   allantoate + H2O ⇌ urea + ureidoglycolic acid  (cytoplasm)
   Genes: DAL2

375. urea carboxylase
   ATP + bicarbonate + urea → ADP + H+ + phosphate + urea-1-carboxylic acid  (cytoplasm)
   Genes: DUR12

376. allophanate hydrolase
   3 H+ + H2O + urea-1-carboxylic acid → 2 ammonium + 2 CO2  (cytoplasm)
   Genes: DUR12

377. ureidoglycolate hydrolase
   2 H+ + H2O + ureidoglycolic acid → 2 ammonium + CO2 + glyoxylate  (cytoplasm)
   Genes: DAL3

378. malate synthase
   acetyl-CoA + glyoxylate + H2O → (S)-malate + CoA + H+  (cytoplasm)
   Genes: DAL7 or MLS1

379. adenosine kinase
   adenosine + ATP → ADP + AMP + H+  (cytoplasm)
   Genes: ADO1

380. adenosylmethionine decarboxylase
   H+ + S-adenosyl-L-methionine → CO2 + S-adenosylmethioninamine  (cytoplasm)
   Genes: SPE2

381. diphthine synthase
   2-(3-amino-3-carboxypropyl)-L-histidine + S-adenosyl-L-methionine → 2-[3-carboxy-3-(methylammonio)propyl]-L-histidine + H+ + S-adenosyl-L-homocysteine  (cytoplasm)
   Genes: DPH5

382. nicotinamide N-methyltransferase
   nicotinamide + S-adenosyl-L-methionine → 1-methylnicotinamide + S-adenosyl-L-homocysteine  (cytoplasm)
   Genes: NNT1

383. S-adenosyl-methionine delta-24-sterol-c-methyltransferase
   S-adenosyl-L-methionine + zymosterol → fecosterol + H+ + S-adenosyl-L-homocysteine  (cytoplasm)
   Genes: ERG6

384. C-8 sterol isomerase
   fecosterol → episterol  (cytoplasm)
   Genes: ERG2

385. C-5 sterol desaturase
   episterol + H+ + NADPH + oxygen → ergosta-5,7,24(28)-trien-3beta-ol + 2 H2O + NADP(+)  (cytoplasm)
   Genes: ERG3

386. C-22 sterol desaturase (NADP)
   ergosta-5,7,24(28)-trien-3beta-ol + H+ + NADPH + oxygen → ergosta-5,7,22,24(28)-tetraen-3beta-ol + 2 H2O + NADP(+)  (cytoplasm)
   Genes: ERG5

387. lipid pseudoreaction
   0.001583 1-phosphatidyl-1D-myo-inositol + 5.6e-05 14-demethyllanosterol + 0.000417 complex sphingolipid + 9.6e-05 episterol + 0.000125 ergosta-5,7,22,24(28)-tetraen-3beta-ol + 0.0056 ergosterol + 0.000812 ergosterol ester + 0.000206 fatty acid + 0.000114 fecosterol + 3.2e-05 lanosterol + 0.00039 phosphatidyl-L-serine + 0.00288 phosphatidylcholine + 0.000697 phosphatidylethanolamine + 0.000781 triglyceride + 1.5e-05 zymosterol → lipid  (cytoplasm)

388. trans-aconitate 3-methyltransferase
   S-adenosyl-L-methionine + trans-aconitate → (2E)-3-(methoxycarbonyl)pent-2-enedioic acid + S-adenosyl-L-homocysteine  (cytoplasm)
   Genes: TMT1

389. uroporphyrinogen methyltransferase
   2 S-adenosyl-L-methionine + uroporphyrinogen III → H+ + precorrin-2 + 2 S-adenosyl-L-homocysteine  (cytoplasm)
   Genes: MET1

390. sirohydrochlorin dehydrogenase
   NAD + precorrin-2 → H+ + NADH + sirohydrochlorin  (cytoplasm)
   Genes: MET8

391. sirohydrochlorin ferrochetalase
   iron + sirohydrochlorin → 3 H+ + siroheme  (cytoplasm)
   Genes: MET8

392. cholestenol delta-isomerase, lumped reaction
   oxygen + S-adenosyl-L-methionine + zymosterol → ergosta-5,7,22,24(28)-tetraen-3beta-ol + H+ + 2 H2O + S-adenosyl-L-homocysteine  (cytoplasm)

393. shikimate kinase
   ATP + shikimate → 3-phosphoshikimic acid + ADP + H+  (cytoplasm)
   Genes: ARO1

394. methylglyoxal synthase
   dihydroxyacetone phosphate → methylglyoxal + phosphate  (cytoplasm)

395. L-lactaldehyde:NADP+ 1-oxidoreductase
   H+ + methylglyoxal + NADPH → (S)-lactaldehyde + NADP(+)  (cytoplasm)
   Genes: GRE3 or GRE2

396. lactaldehyde dehydrogenase
   (S)-lactaldehyde + H2O + NAD → (S)-lactate + 2 H+ + NADH  (cytoplasm)

397. L-tryptophan:oxygen 2,3-oxidoreductase (decyclizing)
   L-tryptophan + oxygen → N-formyl-L-kynurenine  (cytoplasm)
   Genes: BNA2

398. N-formyl-L-kynurenine amidohydrolase
   H2O + N-formyl-L-kynurenine → formate + H+ + L-kynurenine  (cytoplasm)
   Genes: BNA7

399. kynureninase
   H2O + L-kynurenine → anthranilate + H+ + L-alanine  (cytoplasm)
   Genes: BNA5

400. kynurenine 3-monooxygenase
   H+ + L-kynurenine + NADPH + oxygen → 3-hydroxy-L-kynurenine + H2O + NADP(+)  (cytoplasm)
   Genes: BNA4

401. 3-hydroxy-L-kynurenine hydrolase
   3-hydroxy-L-kynurenine + H2O → 3-hydroxyanthranilate + L-alanine  (cytoplasm)
   Genes: BNA5

402. 3-hydroxyanthranilate 3,4-dioxygenase
   3-hydroxyanthranilate + oxygen → 2-amino-3-carboxymuconate-6-semialdehyde + H+  (cytoplasm)
   Genes: BNA1

403. spontaneous 2-amino-3-carboxymuconate-6-semialdehyde to quinolinate
   2-amino-3-carboxymuconate-6-semialdehyde → H2O + quinolinate  (cytoplasm)

404. 4-amino-5-hydroxymethyl-2-methylpyrimidine synthetase
   5'-phosphoribosyl-5-aminoimidazole + 2 H+ → 4-amino-5-hydroxymethyl-2-methylpyrimidine + glycolaldehyde + phosphate  (cytoplasm)

405. fatty-acyl-CoA synthase (n-C18:0CoA)
   acetyl-CoA + 24 H+ + 8 malonyl-CoA + 16 NADPH → 8 CO2 + 8 CoA + 8 H2O + 16 NADP(+) + stearoyl-CoA  (cytoplasm)
   Genes: FAS1 and FAS2

406. carnitine O-acetyltransferase
   (R)-carnitine + acetyl-CoA → CoA + O-acetylcarnitine  (cytoplasm)
   Genes: YAT1 or YAT2

407. L-2-amino-3-oxobutanoate decarboxylation (spontaneous)
   H+ + L-2-amino-3-oxobutanoate → aminoacetone + CO2  (cytoplasm)

408. Aminoacetone:oxygen oxidoreductase(deaminating)(flavin-containing)
   aminoacetone + H2O + oxygen → ammonium + hydrogen peroxide + methylglyoxal  (cytoplasm)

409. L-aminoadipate-semialdehyde dehydrogenase (NADPH)
   ATP + H+ + L-2-aminoadipate + NADPH → AMP + diphosphate + L-allysine + NADP(+)  (cytoplasm)
   Genes: LYS2 and LYS5

410. ribulose 5-phosphate 3-epimerase
   D-ribulose 5-phosphate ⇌ D-xylulose 5-phosphate  (cytoplasm)
   Genes: RPE1

411. isopentenyl-diphosphate D-isomerase
   isopentenyl diphosphate ⇌ prenyl diphosphate  (cytoplasm)
   Genes: IDI1

412. mevalonate kinase (gtp)
   (R)-mevalonate + GTP → (R)-5-phosphomevalonic acid + GDP + H+  (cytoplasm)
   Genes: ERG12

413. mevalonate kinase (UTP)
   (R)-mevalonate + UTP → (R)-5-phosphomevalonic acid + H+ + UDP  (cytoplasm)
   Genes: ERG12

414. 2-deoxy-D-arabino-heptulosonate 7-phosphate synthetase
   D-erythrose 4-phosphate + H2O + phosphoenolpyruvate → 7-phospho-2-dehydro-3-deoxy-D-arabino-heptonic acid + phosphate  (mitochondrion)
   Genes: ARO3

415. 2-oxo-4-methyl-3-carboxypentanoate decarboxylation
   (2S)-2-isopropyl-3-oxosuccinate + H+ → 4-methyl-2-oxopentanoate + CO2  (mitochondrion)
   Genes: BAT1

416. leucine transaminase
   2-oxoglutarate + L-leucine ⇌ 4-methyl-2-oxopentanoate + L-glutamate  (mitochondrion)
   Genes: BAT1

417. 1-pyrroline-5-carboxylate dehydrogenase
   1-pyrroline-5-carboxylate + 2 H2O + NAD ⇌ H+ + L-glutamate + NADH  (mitochondrion)
   Genes: PUT2

418. acteylornithine transaminase
   2-acetamido-5-oxopentanoate + L-glutamate → 2-oxoglutarate + N(2)-acetyl-L-ornithine  (mitochondrion)
   Genes: ARG8

419. isoleucine transaminase
   2-oxoglutarate + L-isoleucine ⇌ (S)-3-methyl-2-oxopentanoate + L-glutamate  (mitochondrion)
   Genes: BAT1

420. aspartate transaminase
   L-glutamate + oxaloacetate → 2-oxoglutarate + L-aspartate  (mitochondrion)
   Genes: AAT1

421. L-alanine transaminase
   2-oxoglutarate + L-alanine ⇌ L-glutamate + pyruvate  (mitochondrion)
   Genes: ALT1

422. glutamyl-tRNA synthetase
   ATP + L-glutamate + tRNA(Glu), mitchondrial → AMP + diphosphate + Glu-tRNA(Glu)  (mitochondrion)
   Genes: MSE1

423. N-acteylglutamate synthase
   acetyl-CoA + L-glutamate → CoA + H+ + N-acetyl-L-glutamate  (mitochondrion)
   Genes: ARG2 or ARG7

424. acetylglutamate kinase
   ATP + N-acetyl-L-glutamate → ADP + N-acetyl-L-gamma-glutamyl phosphate  (mitochondrion)
   Genes: ARG56

425. N-acetyl-g-glutamyl-phosphate reductase
   H+ + N-acetyl-L-gamma-glutamyl phosphate + NADPH → 2-acetamido-5-oxopentanoate + NADP(+) + phosphate  (mitochondrion)
   Genes: ARG56

426. aldehyde dehydrogenase (acetylaldehyde, NADP)
   acetaldehyde + H2O + NADP(+) → acetate + 2 H+ + NADPH  (mitochondrion)
   Genes: ALD5 or ALD4

427. acetyl-CoA synthetase
   acetate + ATP + CoA → acetyl-CoA + AMP + diphosphate  (mitochondrion)
   Genes: ACS1

428. 2-isopropylmalate synthase
   3-methyl-2-oxobutanoate + acetyl-CoA + H2O → 2-isopropylmalate + CoA + H+  (mitochondrion)
   Genes: LEU4

429. acetyl-CoA ACP transacylase
   acetyl-CoA + ACP1 ⇌ acetyl-ACP + CoA  (mitochondrion)
   Genes: ACP1

430. B-ketoacyl-ACP synthase (acetoacetyl-ACP)
   acetyl-ACP + carboxyacetyl-ACP + H+ → CO2 + ACP1 + acetoacetyl-ACP  (mitochondrion)
   Genes: CEM1 and ACP1

431. malonyl-CoA-ACP transacylase
   malonyl-CoA + ACP1 ⇌ carboxyacetyl-ACP + CoA  (mitochondrion)
   Genes: ACP1 and MCT1

432. B-ketoacyl-ACP synthase (3-oxo-hexanoyl-ACP)
   carboxyacetyl-ACP + H+ + butanoyl-ACP → CO2 + ACP1 + 3-oxo-hexanoyl-ACP  (mitochondrion)
   Genes: CEM1 and ACP1

433. 3-oxoacyl-ACP reductase (3-hydroxyhexanoyl-ACP)
   H+ + NADPH + 3-oxo-hexanoyl-ACP → NADP(+) + 3-hydroxyhexanoyl-ACP  (mitochondrion)
   Genes: OAR1

434. aldehyde dehydrogenase (indole-3-acetaldehyde, NADP)
   H2O + indol-3-ylacetaldehyde + NADP(+) → 2 H+ + indole-3-acetate + NADPH  (mitochondrion)
   Genes: ALD5 or ALD4

435. malic enzyme (NADP)
   (S)-malate + NADP(+) → CO2 + NADPH + pyruvate  (mitochondrion)
   Genes: MAE1

436. 2-aceto-2-hydroxybutanoate synthase
   2-oxobutanoate + H+ + pyruvate → (S)-2-acetyl-2-hydroxybutanoate + CO2  (mitochondrion)
   Genes: (ILV6 and ILV2) or ILV2

437. ketol-acid reductoisomerase (2-aceto-2-hydroxybutanoate)
   (S)-2-acetyl-2-hydroxybutanoate + H+ + NADPH → (2R,3R)-2,3-dihydroxy-3-methylpentanoate + NADP(+)  (mitochondrion)
   Genes: ILV5

438. dihydroxy-acid dehydratase (2,3-dihydroxy-3-methylpentanoate)
   (2R,3R)-2,3-dihydroxy-3-methylpentanoate → (S)-3-methyl-2-oxopentanoate + H2O  (mitochondrion)
   Genes: ILV3

439. methylenetetrahydrofolate dehydrogenase (NADP)
   5,10-methylenetetrahydrofolate + NADP(+) ⇌ 5,10-methenyl-THF + NADPH  (mitochondrion)
   Genes: MIS1

440. methenyltetrahydrifikate cyclohydrolase
   5,10-methenyl-THF + H2O ⇌ 10-formyl-THF + H+  (mitochondrion)
   Genes: MIS1

441. formate-tetrahydrofolate ligase
   ATP + formate + THF ⇌ 10-formyl-THF + ADP + phosphate  (mitochondrion)
   Genes: MIS1

442. methionyl-tRNA formyltransferase
   10-formyl-THF + Met-tRNA(Met) → fMet-tRNA(fMet) + H+ + THF  (mitochondrion)
   Genes: FMT1

443. glycine cleavage system
   L-glycine + NAD + THF → 5,10-methylenetetrahydrofolate + ammonium + CO2 + NADH  (mitochondrion)
   Genes: GCV3 and GCV1 and LPD1 and GCV2

444. 3-methyl-2-oxobutanoate hydroxymethyltransferase
   3-methyl-2-oxobutanoate + 5,10-methylenetetrahydrofolate + H2O → 2-dehydropantoate + THF  (mitochondrion)
   Genes: ECM31

445. glycine hydroxymethyltransferase
   L-serine + THF ⇌ 5,10-methylenetetrahydrofolate + H2O + L-glycine  (mitochondrion)
   Genes: SHM1

446. 5-aminolevulinate synthase
   H+ + L-glycine + succinyl-CoA → 5-aminolevulinate + CO2 + CoA  (mitochondrion)
   Genes: HEM1

447. glycine-cleavage complex (lipoamide)
   H+ + L-glycine + lipoamide → CO2 + S(8)-aminomethyldihydrolipoamide  (mitochondrion)
   Genes: GCV3 and GCV1 and LPD1 and GCV2

448. glycine-cleavage system (lipoamide)
   S(8)-aminomethyldihydrolipoamide + THF → 5,10-methylenetetrahydrofolate + ammonium + dihydrolipoamide  (mitochondrion)
   Genes: GCV3 and GCV1 and LPD1 and GCV2

449. glycine-cleavage complex (lipoamide)
   dihydrolipoamide + NAD → H+ + lipoamide + NADH  (mitochondrion)
   Genes: (GCV3 and GCV1 and LPD1 and GCV2) or (KGD2 and LPD1 and KGD1)

450. oxoglutarate dehydrogenase (lipoamide)
   2-oxoglutarate + H+ + lipoamide → CO2 + S(8)-succinyldihydrolipoamide  (mitochondrion)
   Genes: KGD2 and LPD1 and KGD1

451. oxoglutarate dehydrogenase (dihydrolipoamide S-succinyltransferase)
   CoA + S(8)-succinyldihydrolipoamide → dihydrolipoamide + succinyl-CoA  (mitochondrion)
   Genes: KGD2 and LPD1 and KGD1

452. succinate-CoA ligase (ADP-forming)
   ADP + phosphate + succinyl-CoA → ATP + CoA + succinate  (mitochondrion)
   Genes: LSC2 and LSC1

453. fumarate reductase
   FADH2 + fumarate ⇌ FAD + succinate  (mitochondrion)
   Genes: FRD1

454. succinate dehydrogenase (ubiquinone-6)
   succinate + ubiquinone-6 ⇌ fumarate + ubiquinol-6  (mitochondrion)
   Genes: (SDH4 and SDH9 and SDH3 and SDH2) or (SDH4 and SDH3 and SDH1 and SDH2)

455. fumarase
   fumarate + H2O ⇌ (S)-malate  (mitochondrion)
   Genes: FUM1

456. malate dehydrogenase
   (S)-malate + NAD ⇌ H+ + NADH + oxaloacetate  (mitochondrion)
   Genes: MDH1

457. 2-methylcitrate synthase
   H2O + oxaloacetate + propionyl-CoA → 2-methylcitrate + CoA + H+  (mitochondrion)
   Genes: CIT3

458. aconitase
   2-methylcitrate ⇌ (2S,3R)-3-hydroxybutane-1,2,3-tricarboxylic acid  (mitochondrion)
   Genes: PDH1

459. methylisocitrate lyase
   (2S,3R)-3-hydroxybutane-1,2,3-tricarboxylic acid → pyruvate + succinate  (mitochondrion)
   Genes: ICL2

460. acetolactate synthase
   H+ + 2 pyruvate → 2-acetyllactic acid + CO2  (mitochondrion)
   Genes: (ILV6 and ILV2) or ILV2

461. acetohydroxy acid isomeroreductase
   2-acetyllactic acid + H+ + NADPH → (R)-2,3-dihydroxy-3-methylbutanoate + NADP(+)  (mitochondrion)
   Genes: ILV5

462. dihydroxy-acid dehydratase (2,3-dihydroxy-3-methylbutanoate)
   (R)-2,3-dihydroxy-3-methylbutanoate → 3-methyl-2-oxobutanoate + H2O  (mitochondrion)
   Genes: ILV3

463. valine transaminase, mitochondiral
   2-oxoglutarate + L-valine ⇌ 3-methyl-2-oxobutanoate + L-glutamate  (mitochondrion)
   Genes: BAT1

464. ornithine transacetylase
   L-glutamate + N(2)-acetyl-L-ornithine → N-acetyl-L-glutamate + ornithine  (mitochondrion)
   Genes: ARG7

465. isocitrate dehydrogenase
   isocitrate + NADP(+) → 2-oxoglutarate + CO2 + NADPH  (mitochondrion)
   Genes: IDP1

466. L-erythro-4-hydroxyglutamate:2-oxoglutarate aminotransferase
   2-oxoglutarate + erythro-4-hydroxy-L-glutamic acid → 4-hydroxy-2-oxoglutarate + L-glutamate  (mitochondrion)
   Genes: AAT1

467. homocitrate synthase
   2-oxoglutarate + acetyl-CoA + H2O → CoA + H+ + homocitrate  (mitochondrion)
   Genes: LYS21 or LYS20

468. 2-methylcitrate dehydratase
   homocitrate ⇌ but-1-ene-1,2,4-tricarboxylic acid + H2O  (mitochondrion)
   Genes: LYS4

469. homoacontinate hydratase
   but-1-ene-1,2,4-tricarboxylic acid + H2O ⇌ homoisocitrate  (mitochondrion)
   Genes: LYS4

470. homoisocitrate dehydrogenase
   homoisocitrate + NAD → 2-oxoadipic acid + CO2 + H+ + NADH  (mitochondrion)
   Genes: LYS12

471. pyruvate dehydrogenase
   CoA + NAD + pyruvate → acetyl-CoA + CO2 + NADH  (mitochondrion)
   Genes: PDB1 and PDA1 and LPD1 and PDX1 and LAT1

472. acetyl-CoA C-acetyltransferase
   2 acetyl-CoA → acetoacetyl-CoA + CoA  (mitochondrion)
   Genes: ERG10

473. hydroxymethylglutaryl CoA synthase
   acetoacetyl-CoA + acetyl-CoA + H2O → 3-hydroxy-3-methylglutaryl-CoA + CoA + H+  (mitochondrion)
   Genes: ERG13

474. acetyl-Coa carboxylase
   acetyl-CoA + ATP + bicarbonate → ADP + H+ + malonyl-CoA + phosphate  (mitochondrion)
   Genes: HFA1

475. acetyl-CoA hydrolase
   acetyl-CoA + H2O → acetate + CoA + H+  (mitochondrion)
   Genes: ACH1

476. succinyl-CoA:acetate CoA transferase
   acetate + succinyl-CoA ⇌ acetyl-CoA + succinate  (mitochondrion)
   Genes: ACH1

477. citrate synthase
   acetyl-CoA + H2O + oxaloacetate → citrate + CoA + H+  (mitochondrion)
   Genes: CIT1 or CIT3

478. citrate to cis-aconitate(3-)
   citrate ⇌ cis-aconitate + H2O  (mitochondrion)
   Genes: ACO1

479. cis-aconitate(3-) to isocitrate
   cis-aconitate + H2O ⇌ isocitrate  (mitochondrion)
   Genes: ACO1

480. isocitrate dehydrogenase (NAD+)
   isocitrate + NAD → 2-oxoglutarate + CO2 + NADH  (mitochondrion)
   Genes: IDH1 and IDH2

481. spontaneous cis-aconitate(3-) to trans-aconitate
   cis-aconitate ⇌ trans-aconitate  (mitochondrion)

482. malic enzyme (NAD)
   (S)-malate + NAD → CO2 + NADH + pyruvate  (mitochondrion)
   Genes: MAE1

483. glycine-cleavage complex (lipoylprotein)
   H+ + L-glycine + lipoylprotein → CO2 + S(8)-aminomethyldihydrolipoylprotein  (mitochondrion)
   Genes: GCV3 and GCV1 and LPD1 and GCV2

484. glycine-cleavage complex (lipoylprotein)
   S(8)-aminomethyldihydrolipoylprotein + THF → 5,10-methylenetetrahydrofolate + ammonium + dihydrolipoylprotein  (mitochondrion)
   Genes: GCV3 and GCV1 and LPD1 and GCV2

485. glycine-cleavage complex (lipoylprotein)
   dihydrolipoylprotein + NAD → H+ + lipoylprotein + NADH  (mitochondrion)
   Genes: GCV3 and GCV1 and LPD1 and GCV2

486. tetrahydrofolate aminomethyltransferase
   5,10-methenyl-THF + H2O → 5-formyltetrahydrofolic acid + H+  (mitochondrion)
   Genes: GCV3 and GCV1 and LPD1 and GCV2

487. 5-formethyltetrahydrofolate cyclo-ligase
   5-formyltetrahydrofolic acid + ATP → 5,10-methenyl-THF + ADP + phosphate  (mitochondrion)

488. 3-hydroxyacyl-thioester dehydratase (trans-hex-2-enoyl-ACP)
   3-hydroxyhexanoyl-ACP ⇌ H2O + trans-hex-2-enoyl-ACP  (mitochondrion)
   Genes: HTD2

489. enoyl-ACP reductase (hexanoyl-ACP)
   H+ + NADPH + trans-hex-2-enoyl-ACP → NADP(+) + hexanoyl-ACP  (mitochondrion)
   Genes: ETR1

490. B-ketoacyl-ACP synthase (3-oxo-octanoyl-ACP)
   carboxyacetyl-ACP + H+ + hexanoyl-ACP → CO2 + ACP1 + 3-oxo-octanoyl-ACP  (mitochondrion)
   Genes: CEM1 and ACP1

491. 3-oxoacyl-ACP reductase (3-hydroxyoctanoyl-ACP)
   H+ + NADPH + 3-oxo-octanoyl-ACP → NADP(+) + 3-hydroxyoctanoyl-ACP  (mitochondrion)
   Genes: OAR1

492. 3-hydroxyacyl-thioester dehydratase (trans-oct-2-enoyl-ACP)
   3-hydroxyoctanoyl-ACP ⇌ H2O + trans-oct-2-enoyl-ACP  (mitochondrion)
   Genes: HTD2

493. enoyl-ACP reductase (octanoyl-ACP)
   H+ + NADPH + trans-oct-2-enoyl-ACP → NADP(+) + octanoyl-ACP  (mitochondrion)
   Genes: ETR1

494. 3-oxoacyl-ACP reductase (3-hydroxybutanoyl-ACP)
   H+ + NADPH + acetoacetyl-ACP → NADP(+) + 3-hydroxybutanoyl-ACP  (mitochondrion)
   Genes: OAR1

495. 3-hydroxyacyl-thioester dehydratase (trans-but-2-enoyl-ACP)
   3-hydroxybutanoyl-ACP ⇌ H2O + trans-but-2-enoyl-ACP  (mitochondrion)
   Genes: HTD2

496. enoyl-ACP reductase (butanoyl-ACP)
   H+ + NADPH + trans-but-2-enoyl-ACP → NADP(+) + butanoyl-ACP  (mitochondrion)
   Genes: ETR1

497. Aspartyl-tRNA synthetase
   ATP + L-aspartate + tRNA(Asp), mitchondrial → AMP + Asp-tRNA(Asp) + diphosphate  (mitochondrion)
   Genes: MSD1

498. 3',5'-cyclic-nucleotide phosphodiesterase
   3',5'-cyclic dAMP + H2O → dAMP + H+  (cytoplasm)
   Genes: PDE2

499. 5'-nucleotidase (dAMP)
   dAMP + H2O → 2'-deoxyadenosine + phosphate  (cytoplasm)

500. deoxyadenosine deaminase
   2'-deoxyadenosine + H+ + H2O → 2'-deoxyinosine + ammonium  (cytoplasm)
   Genes: AAH1

501. 3',5'-cyclic-nucleotide phosphodiesterase
   3',5'-cyclic IMP + H2O → H+ + IMP  (cytoplasm)
   Genes: PDE2

502. 3',5'-cyclic-nucleotide phosphodiesterase
   3',5'-cyclic GMP + H2O → GMP + H+  (cytoplasm)
   Genes: PDE2

503. 3',5'-cyclic-nucleotide phosphodiesterase
   3',5'-cyclic CMP + H2O → CMP + H+  (cytoplasm)
   Genes: PDE2

504. 3-hexaprenyl-4,5-dihydroxybenzoate hydroxylase
   3-hexaprenyl-4-hydroxybenzoic acid + 0.5 oxygen → 3-hexaprenyl-4,5-dihydroxybenzoic acid  (cytoplasm)

505. 3-isopropylmalate dehydratase
   (2R,3S)-3-isopropylmalate ⇌ 2-isopropylmaleic acid + H2O  (cytoplasm)
   Genes: LEU1

506. 3-isopropylmalate dehydrogenase
   (2R,3S)-3-isopropylmalate + NAD → (2S)-2-isopropyl-3-oxosuccinate + H+ + NADH  (cytoplasm)
   Genes: LEU2

507. 2-oxo-4-methyl-3-carboxypentanoate decarboxylation
   (2S)-2-isopropyl-3-oxosuccinate + H+ → 4-methyl-2-oxopentanoate + CO2  (cytoplasm)
   Genes: BAT2

508. 4-hydroxy-L-threonine synthase
   4-(phosphonooxy)-L-threonine + H2O → 4-hydroxy-L-threonine + phosphate  (cytoplasm)
   Genes: THR4